One subsystem of 439334.678 (emmamglass/ProbioticsAndWomensHealth), a genome-scale metabolic model of Mycobacterium avium subsp. hominissuis: 19 reactions and 61 genes.
The model file names no subsystems; reactions are grouped by the subsystem or pathway that their identifiers have in BiGG, VMH, KEGG or MetaCyc, so a group may be only a fragment of its pathway.
The model names genes by KEGG entries, such as mav:MAV_4185. These are probably homologs, not this organism's own genes.

1. 3-ketoacyl-CoA thiolase, EC 2.3.1.16
   3-Oxododecanoyl-CoA + CoA <-> Decanoyl-CoA + Acetyl-CoA  (cytosol)
   Genes: mav:MAV_4185 or mao:MAP4_3178 or mpa:MAP_0724 or mpa:MAP_2646c or mav:MAV_3681 or mav:MAV_2127

2. Acetyl-Coa C-Acyltransferase, Putative / 3-Ketoacyl-Coa Thiolase, Putative, EC 2.3.1.16, 2.3.1.9
   Butyryl-CoA + Acetyl-CoA <-> 3-Oxohexanoyl-CoA + CoA  (cytosol)
   Genes: mav:MAV_0636 or mav:MAV_4185 or mav:MAV_1076 or mit:OCO_28360 or mpa:MAP_0510 or mpa:MAP_1577 or mav:MAV_1573 or bhz:ACR54_02418 or mpa:MAP_2384 or mav:MAV_1198 or sjp:SJA_C1-02090 or mao:MAP4_3178 or nno:NONO_c37230 or mpa:MAP_0724 or mpa:MAP_2646c or barc:AOA65_0022 or mav:MAV_0980 or mav:MAV_1544 or mav:MAV_4915 or aab:A4R43_07105 or cox:E0W60_20420 or mavi:RC58_16595 or mav:MAV_3681 or reh:H16_A2148 or mav:MAV_2127 or fre:Franean1_3389

3. 3-Hydroxyacyl-Coa Dehydrogenase (C6:0), EC 1.1.1.211, 1.1.1.35
   NADH + H+ + 3-Oxohexanoyl-CoA <-> NAD + (S)-Hydroxyhexanoyl-CoA  (cytosol)
   Genes: mpa:MAP_0790 or cbw:RR42_s3042

4. Enoyl-Coa Hydratase (C6:0), EC 4.2.1.-, 4.2.1.17, 4.2.1.74
   (S)-Hydroxyhexanoyl-CoA <-> H2O + (2E)-Hexenoyl-CoA  (cytosol)
   Genes: mav:MAV_4951 or mav:MAV_1283 or psee:FRP1_23035 or mav:MAV_3524 or mao:MAP4_1428 or mavi:RC58_16325 or mpa:MAP_2904 or mpa:MAP_2306 or mcht:MCHIJ_42380 or mpa:MAP_0790 or mpa:MAP_4136 or mao:MAP4_4227 or mav:MAV_1195 or dex:HWD60_13890 or mav:MAV_1196 or mav:MAV_1028 or mpa:MAP_3087c or mpa:MAP_1197 or mao:MAP4_0676 or mav:MAV_0247 or mpa:MAP_0549c or mpa:MAP_0683 or mpa:MAP_2800 or mpa:MAP_0516c or sdf:ACG33_12435 or mpa:MAP_0909c or mpa:MAP_1482 or nca:Noca_0802 or mye:AB431_01850 or mhas:MHAS_00736 or afg:AFULGI_00007660 or mav:MAV_4499 or mpa:MAP_3949c or mpa:MAP_1486c

5. 3-ketoacyl-CoA thiolase, EC 2.3.1.155, 2.3.1.16
   3-Oxopalmitoyl-CoA + CoA <-> Myristoyl-CoA + Acetyl-CoA  (cytosol)
   Genes: mav:MAV_4185 or mao:MAP4_3178 or mpa:MAP_0724 or mpa:MAP_2646c or mav:MAV_3681 or mav:MAV_2127

6. Acetyl-Coa C-Acyltransferase, Putative / 3-Ketoacyl-Coa Thiolase, Putative, EC 2.3.1.16
   Hexanoyl-CoA + Acetyl-CoA <-> 3-Oxooctanoyl-CoA + CoA  (cytosol)
   Genes: mav:MAV_4185 or mao:MAP4_3178 or mpa:MAP_0724 or mpa:MAP_2646c or mav:MAV_3681 or mav:MAV_2127

7. 3-Hydroxyacyl-Coa Dehydrogenase (C8:0), EC 1.1.1.211, 1.1.1.35
   NADH + H+ + 3-Oxooctanoyl-CoA <-> NAD + (S)-Hydroxyoctanoyl-CoA  (cytosol)
   Genes: mpa:MAP_0790 or cbw:RR42_s3042

8. Enoyl-Coa Hydratase (C8:0), EC 4.2.1.17, 4.2.1.74
   (S)-Hydroxyoctanoyl-CoA <-> H2O + (2E)-Octenoyl-CoA  (cytosol)
   Genes: mav:MAV_4951 or mav:MAV_1283 or psee:FRP1_23035 or mav:MAV_3524 or mao:MAP4_1428 or mavi:RC58_16325 or mpa:MAP_2904 or mpa:MAP_2306 or mcht:MCHIJ_42380 or mpa:MAP_0790 or mpa:MAP_4136 or mao:MAP4_4227 or mav:MAV_1195 or dex:HWD60_13890 or mav:MAV_1196 or mav:MAV_1028 or mpa:MAP_3087c or mpa:MAP_1197 or mao:MAP4_0676 or mav:MAV_0247 or mpa:MAP_0549c or mpa:MAP_0683 or mpa:MAP_2800 or mpa:MAP_0516c or sdf:ACG33_12435 or mpa:MAP_0909c or mpa:MAP_1482 or nca:Noca_0802 or mye:AB431_01850 or mhas:MHAS_00736 or afg:AFULGI_00007660 or mav:MAV_4499 or mpa:MAP_3949c or mpa:MAP_1486c

9. 3-ketoacyl-CoA thiolase, EC 2.3.1.16
   3-Oxotetradecanoyl-CoA + CoA <-> Lauroyl-CoA + Acetyl-CoA  (cytosol)
   Genes: mav:MAV_4185 or mao:MAP4_3178 or mpa:MAP_0724 or mpa:MAP_2646c or mav:MAV_3681 or mav:MAV_2127

10. 3-ketoacyl-CoA thiolase, EC 2.3.1.16
   3-Oxodecanoyl-CoA + CoA <-> Octanoyl-CoA + Acetyl-CoA  (cytosol)
   Genes: mav:MAV_4185 or mao:MAP4_3178 or mpa:MAP_0724 or mpa:MAP_2646c or mav:MAV_3681 or mav:MAV_2127

11. 3-Hydroxyacyl-Coa Dehydrogenase (C12:0), EC 1.1.1.211, 1.1.1.35
   NADH + H+ + 3-Oxododecanoyl-CoA <-> NAD + (S)-3-Hydroxydodecanoyl-CoA  (cytosol)
   Genes: mpa:MAP_0790 or cbw:RR42_s3042

12. Enoyl-Coa Hydratase (C12:0), EC 4.2.1.17, 4.2.1.74
   (S)-3-Hydroxydodecanoyl-CoA <-> H2O + (2E)-Dodecenoyl-CoA  (cytosol)
   Genes: mav:MAV_4951 or mav:MAV_1283 or psee:FRP1_23035 or mav:MAV_3524 or mao:MAP4_1428 or mavi:RC58_16325 or mpa:MAP_2904 or mpa:MAP_2306 or mcht:MCHIJ_42380 or mpa:MAP_0790 or mpa:MAP_4136 or mao:MAP4_4227 or mav:MAV_1195 or dex:HWD60_13890 or mav:MAV_1196 or mav:MAV_1028 or mpa:MAP_3087c or mpa:MAP_1197 or mao:MAP4_0676 or mav:MAV_0247 or mpa:MAP_0549c or mpa:MAP_0683 or mpa:MAP_2800 or mpa:MAP_0516c or sdf:ACG33_12435 or mpa:MAP_0909c or mpa:MAP_1482 or nca:Noca_0802 or mye:AB431_01850 or mhas:MHAS_00736 or afg:AFULGI_00007660 or mav:MAV_4499 or mpa:MAP_3949c or mpa:MAP_1486c

13. 3-Hydroxyacyl-Coa Dehydrogenase (C14:0), EC 1.1.1.211, 1.1.1.35
   NADH + H+ + 3-Oxotetradecanoyl-CoA <-> NAD + (S)-3-Hydroxytetradecanoyl-CoA  (cytosol)
   Genes: mpa:MAP_0790 or cbw:RR42_s3042

14. Enoyl-Coa Hydratase (C14:0), EC 4.2.1.17, 4.2.1.74
   (S)-3-Hydroxytetradecanoyl-CoA <-> H2O + (2E)-Tetradecenoyl-CoA  (cytosol)
   Genes: mav:MAV_4951 or mav:MAV_1283 or psee:FRP1_23035 or mav:MAV_3524 or mao:MAP4_1428 or mavi:RC58_16325 or mpa:MAP_2904 or mpa:MAP_2306 or mcht:MCHIJ_42380 or mpa:MAP_0790 or mpa:MAP_4136 or mao:MAP4_4227 or mav:MAV_1195 or dex:HWD60_13890 or mav:MAV_1196 or mav:MAV_1028 or mpa:MAP_3087c or mpa:MAP_1197 or mao:MAP4_0676 or mav:MAV_0247 or mpa:MAP_0549c or mpa:MAP_0683 or mpa:MAP_2800 or mpa:MAP_0516c or sdf:ACG33_12435 or mpa:MAP_0909c or mpa:MAP_1482 or nca:Noca_0802 or mye:AB431_01850 or mhas:MHAS_00736 or afg:AFULGI_00007660 or mav:MAV_4499 or mpa:MAP_3949c or mpa:MAP_1486c

15. 3-Hydroxyacyl-Coa Dehydrogenase (C16:0), EC 1.1.1.211, 1.1.1.35
   NADH + H+ + 3-Oxopalmitoyl-CoA <-> NAD + (S)-3-Hydroxyhexadecanoyl-CoA  (cytosol)
   Genes: mpa:MAP_0790 or cbw:RR42_s3042

16. Enoyl-Coa Hydratase (C16:0), EC 4.2.1.17, 4.2.1.74
   (S)-3-Hydroxyhexadecanoyl-CoA <-> H2O + (2E)-Hexadecenoyl-CoA  (cytosol)
   Genes: mav:MAV_4951 or mav:MAV_1283 or psee:FRP1_23035 or mav:MAV_3524 or mao:MAP4_1428 or mavi:RC58_16325 or mpa:MAP_2904 or mpa:MAP_2306 or mcht:MCHIJ_42380 or mpa:MAP_0790 or mpa:MAP_4136 or mao:MAP4_4227 or mav:MAV_1195 or dex:HWD60_13890 or mav:MAV_1196 or mav:MAV_1028 or mpa:MAP_3087c or mpa:MAP_1197 or mao:MAP4_0676 or mav:MAV_0247 or mpa:MAP_0549c or mpa:MAP_0683 or mpa:MAP_2800 or mpa:MAP_0516c or sdf:ACG33_12435 or mpa:MAP_0909c or mpa:MAP_1482 or nca:Noca_0802 or mye:AB431_01850 or mhas:MHAS_00736 or afg:AFULGI_00007660 or mav:MAV_4499 or mpa:MAP_3949c or mpa:MAP_1486c

17. (3S)-3-Hydroxyacyl-CoA hydro-lyase, EC 4.2.1.-, 4.2.1.134, 4.2.1.17
   (S)-3-Hydroxyacyl-CoA <-> H2O + trans-2-Enoyl-CoA  (cytosol)
   Genes: dex:HWD60_13890

18. 3-Hydroxyacyl-Coa Dehydrogenase (C10:0), EC 1.1.1.211, 1.1.1.35
   NADH + H+ + 3-Oxodecanoyl-CoA <-> NAD + (S)-Hydroxydecanoyl-CoA  (cytosol)
   Genes: cbw:RR42_s3042

19. Enoyl-Coa Hydratase (C10:0), EC 4.2.1.17, 4.2.1.74
   (S)-Hydroxydecanoyl-CoA <-> H2O + (2E)-Decenoyl-CoA  (cytosol)
   Genes: mav:MAV_4951 or mav:MAV_1283 or psee:FRP1_23035 or mav:MAV_3524 or mao:MAP4_1428 or mavi:RC58_16325 or mpa:MAP_2904 or mpa:MAP_2306 or mcht:MCHIJ_42380 or mpa:MAP_0790 or mpa:MAP_4136 or mao:MAP4_4227 or mav:MAV_1195 or dex:HWD60_13890 or mav:MAV_1196 or mav:MAV_1028 or mpa:MAP_3087c or mpa:MAP_1197 or mao:MAP4_0676 or mav:MAV_0247 or mpa:MAP_0549c or mpa:MAP_0683 or mpa:MAP_2800 or mpa:MAP_0516c or sdf:ACG33_12435 or mpa:MAP_0909c or mpa:MAP_1482 or nca:Noca_0802 or mye:AB431_01850 or mhas:MHAS_00736 or afg:AFULGI_00007660 or mav:MAV_4499 or mpa:MAP_3949c or mpa:MAP_1486c

Subsystem: Fatty acid elongation